One subsystem of AGORA2 Escherichia coli FRIK1996, a genome-scale metabolic model of Escherichia coli FRIK1996, version 2.01: 16 reactions and 31 genes.

1. ADP:alpha-D-aldose-1-phosphate adenylyltransferase
   ADP + beta-L-Aldose 1-phosphate ⇌ ADP-aldose + hydrogenphosphate  (cytosol)
   Genes: WP_001090366.1

2. Amide hydrolase
   Amide + Water ⇌ R total + Ammonium  (cytosol)
   Genes: ECFRIK1996_RS02065 or WP_001301638.1

3. cyclic 2,3-diphosphoglycerate synthase
   2,3-bisphosphonato-D-glycerate(5-) + ATP + proton ⇌ ADP + Cyclic 2,3-bisphospho-D-glycerate + hydrogenphosphate  (cytosol)
   Genes: WP_001219242.1 or ECFRIK1996_RS08240

4. D-Glyceraldehyde 3-phosphate phosphatase
   L-arginine + Glyceraldehyde 3-phosphate ⇌ proton + L-N2-(2-Carboxyethyl)arginine + hydrogenphosphate  (cytosol)
   Genes: ECFRIK1996_RS06020 or WP_000357265.1

5. Carboxylic Acid Dissociation, EC 4.2.1.1
   Carbon dioxide + Water ⇌ proton + Bicarbonate  (cytosol)
   Genes: (ECFRIK1996_RS23675 or ECFRIK1996_RS22400 or WP_000658652.1) or WP_000651595.1

6. Peptidylproline Cis-Trans-Isomerase, EC 5.2.1.8
   Peptidylproline-(Omega=0) ⇌ Peptidylproline-(Omega=180)  (cytosol)
   Genes: WP_000861334.1

7. Aminoacyl-tRNA Aminoacylhydrolase, EC 3.1.1.29
   N-Substituted-Aminoacyl-tRNA + Water → N-Substituted-Amino-Acid + tRNA  (cytosol)
   Genes: ECFRIK1996_RS02730

8. S-Adenosyl-L-Methionine:2- (3-Carboxy-3-Aminopropyl)-L-Histidine Methyltransferase, EC 2.1.1.98
   Peptide-2-[3-Carboxy-3-(Methylammonio)Propyl]-L-Histidine + S-Adenosyl-L-homocysteine + proton ⇌ Peptide-2-(3-Carboxy-3-Aminopropyl)-L-Histidine + S-Adenosyl-L-methionine  (cytosol)
   Genes: ECFRIK1996_RS18235 or WP_000838077.1 or WP_000068725.1

9. alcohol:NAD+ oxidoreductase
   2-Hydroxymethylnaphthalene + Nicotinamide adenine dinucleotide ⇌ 2-Naphthaldehyde + proton + Nicotinamide adenine dinucleotide - reduced  (cytosol)
   Genes: ECFRIK1996_RS22460 or ECFRIK1996_RS15200 or ECFRIK1996_RS16545 or ECFRIK1996_RS04055 or ECFRIK1996_RS00470

10. alcohol:NAD+ oxidoreductase
   1-Hydroxymethylnaphthalene + Nicotinamide adenine dinucleotide ⇌ 1-Naphthaldehyde + proton + Nicotinamide adenine dinucleotide - reduced  (cytosol)
   Genes: ECFRIK1996_RS00470 or ECFRIK1996_RS04055 or ECFRIK1996_RS16545 or ECFRIK1996_RS22460 or ECFRIK1996_RS15200

11. Orthophosphoric-monoester phosphohydrolase (alkaline optimum)
   Water + Phosphate monoester ⇌ proton + alcohol + hydrogenphosphate  (cytosol)
   Genes: WP_000114286.1 or WP_000985542.1

12. NAD+:peptide-diphthamide N-(ADP-D-ribosyl)transferase
   Nicotinamide adenine dinucleotide + Peptide diphthamide ⇌ proton + Nicotinamide + Peptide N-(ADP-D-ribosyl)diphthamide  (cytosol)
   Genes: WP_000477811.1 or ECFRIK1996_RS24370

13. primary_alcohol:NAD+ oxidoreductase
   Primary alcohol + Nicotinamide adenine dinucleotide ⇌ Aldehyde + proton + Nicotinamide adenine dinucleotide - reduced  (cytosol)
   Genes: ECFRIK1996_RS15200 or ECFRIK1996_RS22460 or ECFRIK1996_RS16545 or ECFRIK1996_RS00470 or ECFRIK1996_RS04055

14. [Acetyl-CoA carboxylase] phosphate phosphohydrolase
   [Acetyl-CoA carboxylase] phosphate + Water ⇌ [Acetyl-CoA carboxylase] + proton + hydrogenphosphate  (cytosol)
   Genes: WP_000482901.1 or WP_000057871.1

15. Peroxidase (Multiple Substrates), EC 1.11.1.21, 1.11.1.6, 1.11.1.7
   Hydrogen peroxide + methanol → formaldehyde + 2 Water  (cytosol)
   Genes: (WP_000488340.1 or ECFRIK1996_RS17715 or ECFRIK1996_RS02135 or ECFRIK1996_RS13780) or (ECFRIK1996_RS02135 or ECFRIK1996_RS17715)

16. Secondary_alcohol:NAD+ oxidoreductase
   Secondary alcohol + Nicotinamide adenine dinucleotide ⇌ proton + Ketone + Nicotinamide adenine dinucleotide - reduced  (cytosol)
   Genes: ECFRIK1996_RS16545 or ECFRIK1996_RS15200 or ECFRIK1996_RS22460 or ECFRIK1996_RS00470 or ECFRIK1996_RS04055

Genes: WP_001090366.1, ECFRIK1996_RS02065, WP_001301638.1, WP_001219242.1, ECFRIK1996_RS08240, ECFRIK1996_RS06020, WP_000357265.1, ECFRIK1996_RS23675, ECFRIK1996_RS22400, WP_000658652.1, WP_000651595.1, WP_000861334.1, ECFRIK1996_RS02730, ECFRIK1996_RS18235, WP_000838077.1, WP_000068725.1, ECFRIK1996_RS22460, ECFRIK1996_RS15200, ECFRIK1996_RS16545, ECFRIK1996_RS04055, ECFRIK1996_RS00470, WP_000114286.1, WP_000985542.1, WP_000477811.1, ECFRIK1996_RS24370, WP_000482901.1, WP_000057871.1, WP_000488340.1, ECFRIK1996_RS17715, ECFRIK1996_RS02135, ECFRIK1996_RS13780

Subsystem: Miscellaneous